Purine metabolism in an organism or community that the file does not name
Subsystem of model_r1 (LabFisUFV/lista-GEM), a genome-scale metabolic model of an organism or community that the file does not name. It holds 74 reactions and 49 genes.

1. 3',5'-cyclic-nucleotide phosphodiesterase (y000034), EC 3.1.4.53
   3',5'-cyclic dAMP + H2O -> dAMP + H+  (cytoplasm)
   Genes: ODQ76722.1
   Note: Included by getModelFromHomology

2. 3',5'-cyclic-nucleotide phosphodiesterase (y000035), EC 3.1.4.53
   3',5'-cyclic IMP + H2O -> H+ + IMP  (cytoplasm)
   Genes: ODQ76722.1
   Note: Included by getModelFromHomology

3. 5'-nucleotidase (IMP) (y000077), EC 3.1.3.99
   H2O + IMP -> inosine + phosphate  (cytoplasm)
   Genes: ODQ76144.1
   Note: Included by getModelFromHomology

4. inosine phosphorylase (y000951), EC 2.4.2.1
   inosine + phosphate <-> alpha-D-ribose 1-phosphate + hypoxanthine  (cytoplasm)
   Genes: ODQ76334.1
   Note: Included by getModelFromHomology

5. phosphopentomutase (y000907), EC 5.4.2.2, 5.4.2.7
   alpha-D-ribose 1-phosphate <-> ribose-5-phosphate  (cytoplasm)
   Genes: ODQ72706.1 or ODQ73134.1
   Note: Included by getModelFromHomology

6. phosphoribosylpyrophosphate synthetase (y000916), EC 2.7.6.1
   ATP + ribose-5-phosphate -> AMP + H+ + PRPP  (cytoplasm)
   Genes: ODQ70135.1 or ODQ71930.1 or (ODQ76129.1 and ODQ70135.1) or ODQ71930.1 or ODQ76129.1 or ODQ70135.1 or ODQ71930.1 or (ODQ76129.1 and ODQ70135.1) or ODQ76129.1
   Note: Included by getModelFromHomology

7. adenine phosphoribosyltransferase (y000139), EC 2.4.2.7
   adenine + PRPP -> AMP + diphosphate  (cytoplasm)
   Genes: ODQ72618.1
   Note: Included by getModelFromHomology

8. guanine phosphoribosyltransferase (y000527), EC 2.4.2.8
   guanine + PRPP -> diphosphate + GMP  (cytoplasm)
   Genes: ODQ70741.1
   Note: Included by getModelFromHomology

9. guanylate kinase (y000528), EC 2.7.4.8
   ATP + GMP -> ADP + GDP  (cytoplasm)
   Genes: ODQ74818.1
   Note: Included by getModelFromHomology

10. guanylate kinase (GMP:dATP) (y000529), EC 2.7.4.8
   dATP + GMP <-> dADP + GDP  (cytoplasm)
   Genes: ODQ74818.1
   Note: Included by getModelFromHomology

11. hypoxanthine phosphoribosyltransferase (Hypoxanthine) (y000562), EC 2.4.2.8
   hypoxanthine + PRPP -> diphosphate + IMP  (cytoplasm)
   Genes: ODQ70741.1
   Note: Included by getModelFromHomology

12. adenylosuccinate synthase (y000153), EC 6.3.4.4
   GTP + IMP + L-aspartate -> adenylo-succinate + GDP + 2 H+ + phosphate  (cytoplasm)
   Genes: ODQ70172.1
   Note: Included by getModelFromHomology

13. adenylosuccinate lyase (y000152), EC 4.3.2.2
   adenylo-succinate <-> AMP + fumarate  (cytoplasm)
   Genes: ODQ75753.1
   Note: Included by getModelFromHomology

14. IMP dehydrogenase (y000565), EC 1.1.1.205
   H2O + IMP + NAD -> H+ + NADH + xanthosine-5-phosphate  (cytoplasm)
   Genes: ODQ70520.1
   Note: Included by getModelFromHomology

15. GMP synthase (y000514), EC 6.3.5.2
   ATP + H2O + L-glutamine + xanthosine-5-phosphate -> AMP + diphosphate + GMP + 2 H+ + L-glutamate  (cytoplasm)
   Genes: ODQ70554.1
   Note: Included by getModelFromHomology

16. inosine monophosphate cyclohydrolase (y000570), EC 2.1.2.3, 3.5.4.10
   phosphoribosyl-formamido-carboxamide <-> H2O + IMP  (cytoplasm)
   Genes: ODQ73503.1
   Note: Included by getModelFromHomology

17. phosphoribosylpyrophosphate amidotransferase (y000915), EC 2.4.2.14
   H2O + L-glutamine + PRPP -> 5-phosphoribosylamine + diphosphate + L-glutamate  (cytoplasm)
   Genes: ODQ73568.1
   Note: Included by getModelFromHomology

18. phosphoribosylglycinamidine synthetase (y000914), EC 6.3.3.1, 6.3.4.13
   5-phosphoribosylamine + ATP + L-glycine -> 5-phospho-ribosyl-glycineamide + ADP + H+ + phosphate  (cytoplasm)
   Genes: ODQ72589.1
   Note: Included by getModelFromHomology

19. glycinamide ribotide transformylase (y000499), EC 2.1.2.2
   10-formyl-THF + 5-phospho-ribosyl-glycineamide -> 5'-phosphoribosyl-N-formylglycineamide + H+ + THF  (cytoplasm)
   Genes: ODQ73668.1
   Note: Included by getModelFromHomology

20. 5'-phosphoribosylformyl glycinamidine synthetase (y000079), EC 6.3.5.3
   5'-phosphoribosyl-N-formylglycineamide + ATP + H2O + L-glutamine -> 5'-phosphoribosyl-N-formylglycineamidine + ADP + H+ + L-glutamate + phosphate  (cytoplasm)
   Genes: ODQ72548.1
   Note: Included by getModelFromHomology

21. phopshoribosylaminoimidazole synthetase (y000855), EC 6.3.3.1, 6.3.4.13
   5'-phosphoribosyl-N-formylglycineamidine + ATP -> 5'-phosphoribosyl-5-aminoimidazole + ADP + 2 H+ + phosphate  (cytoplasm)
   Genes: ODQ72589.1
   Note: Included by getModelFromHomology

22. phosphoribosylaminoimidazole-carboxylase (y000911), EC 4.1.1.21
   5'-phosphoribosyl-5-aminoimidazole + ATP + CO2 + H2O -> ADP + H+ + phosphate + phosphoribosyl-carboxy-aminoimidazole  (cytoplasm)
   Genes: ODQ71656.1
   Note: Included by getModelFromHomology

23. phosphoribosyl amino imidazolesuccinocarbozamide synthetase (y000908), EC 6.3.2.6
   ATP + L-aspartate + phosphoribosyl-carboxy-aminoimidazole -> 5'-phosphoribosyl-4-(N-succinocarboxamide)-5-aminoimidazole + ADP + H+ + phosphate  (cytoplasm)
   Genes: ODQ74799.1
   Note: Included by getModelFromHomology

24. adenylosuccinate lyase (AICAR) (y000151), EC 4.3.2.2
   5'-phosphoribosyl-4-(N-succinocarboxamide)-5-aminoimidazole -> AICAR + fumarate  (cytoplasm)
   Genes: ODQ75753.1
   Note: Included by getModelFromHomology

25. phosphoribosylaminoimidazolecarboxamide formyltransferase (y000912), EC 2.1.2.3, 3.5.4.10
   10-formyl-THF + AICAR <-> phosphoribosyl-formamido-carboxamide + THF  (cytoplasm)
   Genes: ODQ73503.1
   Note: Included by getModelFromHomology

26. glycinamide ribonucleotide transformylase (y200001), EC 2.1.2.-
   5-phospho-ribosyl-glycineamide + ATP + formate -> 5'-phosphoribosyl-N-formylglycineamide + ADP + phosphate  (cytoplasm)
   Genes: ODQ71656.1
   Note: Included by getModelFromHomology

27. guanosine phosphorylase (y000949), EC 2.4.2.1
   guanosine + phosphate <-> alpha-D-ribose 1-phosphate + guanine  (cytoplasm)
   Genes: ODQ76334.1
   Note: Included by getModelFromHomology

28. guanine deaminase (y000526), EC 3.5.4.3
   guanine + H+ + H2O -> 9H-xanthine + ammonium  (cytoplasm)
   Genes: ODQ72734.1
   Note: Included by getModelFromHomology

29. xanthine dehydrogenase (y300031), EC 1.17.1.4
   9H-xanthine + H2O + NAD -> H+ + NADH + urate  (cytoplasm)
   Genes: ODQ73508.1
   Note: Included by getModelFromHomology

30. urate oxidase (y300032), EC 1.7.3.3
   H2O + oxygen + urate -> hydrogen peroxide + 5-hydroxyisourate  (cytoplasm)
   Genes: ODQ72075.1
   Note: Included by getModelFromHomology

31. hydroxyisourate hydrolase (y300033), EC 3.5.2.17
   H2O + 5-hydroxyisourate -> OHCU  (cytoplasm)
   Genes: ODQ76710.1
   Note: Included by getModelFromHomology

32. OHCU decarboxylase (y300034), EC 4.1.1.97
   OHCU <-> allantoin + CO2  (cytoplasm)
   Genes: ODQ75583.1
   Note: Included by getModelFromHomology

33. allantoinase, reaction (y000190), EC 3.5.2.5
   allantoin + H2O <-> allantoate + H+  (cytoplasm)
   Genes: ODQ72534.1
   Note: Included by getModelFromHomology

34. allantoate amidinohydrolase (y000189), EC 3.5.3.4
   allantoate + H2O <-> urea + ureidoglycolic acid  (cytoplasm)
   Genes: ODQ72676.1
   Note: Included by getModelFromHomology

35. ureidoglycolate hydrolase (y001076), EC 4.3.2.3
   2 H+ + H2O + ureidoglycolic acid -> 2 ammonium + CO2 + glyoxylate  (cytoplasm)
   Genes: ODQ71638.1 or ODQ76204.1
   Note: Included by getModelFromHomology

36. 3',5'-cyclic-nucleotide phosphodiesterase (y000037), EC 3.1.4.53
   3',5'-cyclic CMP + H2O -> CMP + H+  (cytoplasm)
   Genes: ODQ76722.1
   Note: Included by getModelFromHomology

37. adenosine kinase (y000142), EC 2.7.1.20
   adenosine + ATP -> ADP + AMP + H+  (cytoplasm)
   Genes: ODQ69247.1
   Note: Included by getModelFromHomology

38. adenosine monophosphate deaminase (y000143), EC 3.5.4.6
   AMP + H+ + H2O -> ammonium + IMP  (cytoplasm)
   Genes: ODQ76237.1
   Note: Included by getModelFromHomology

39. adenylate cyclase (y000147), EC 4.6.1.1
   ATP -> 3',5'-cyclic AMP + diphosphate  (cytoplasm)
   Genes: ODQ69213.1
   Note: Included by getModelFromHomology

40. 3',5'-cyclic-nucleotide phosphodiesterase (y000033), EC 3.1.4.17, 3.1.4.53
   3',5'-cyclic AMP + H2O -> AMP + H+  (cytoplasm)
   Genes: ODQ76722.1
   Note: Included by getModelFromHomology

41. adenylate kinase (y000148), EC 2.7.4.3
   AMP + ATP -> 2 ADP  (cytoplasm)
   Genes: ODQ72719.1 or ODQ74535.1
   Note: Included by getModelFromHomology

42. adenylate kinase (y000149), EC 2.7.4.10
   AMP + ATP -> 2 ADP  (mitochondrion)
   Genes: ODQ72719.1 or ODQ74535.1
   Note: Included by getModelFromHomology

43. adenylate kinase (GTP) (y000150), EC 2.7.4.10
   AMP + GTP <-> ADP + GDP  (mitochondrion)
   Genes: ODQ72719.1 or ODQ74535.1
   Note: Included by getModelFromHomology

44. ATP adenylyltransferase (y000222), EC 2.7.7.5, 2.7.7.53
   ADP + ATP + H+ -> P(1),P(4)-bis(5'-adenosyl) tetraphosphate + phosphate  (cytoplasm)
   Genes: ODQ75002.1
   Note: Included by getModelFromHomology

45. Ap4A hydrolase (y000204), EC 3.6.1.29
   H2O + P(1),P(4)-bis(5'-adenosyl) tetraphosphate <-> 2 ADP + 2 H+  (cytoplasm)
   Genes: ODQ70819.1
   Note: Included by getModelFromHomology

46. ATPase, cytosolic (y000227), EC 3.6.1.5, 3.6.3.6
   ATP [cytoplasm] + H2O [cytoplasm] -> ADP [cytoplasm] + H+ [extracellular] + phosphate [cytoplasm]
   Genes: ODQ71201.1 or ODQ72507.1 or ODQ72862.1
   Note: Included by getModelFromHomology

47. nucleoside diphosphatase (y000788), EC 3.6.1.5
   ADP + H2O -> AMP + H+ + phosphate  (cytoplasm)
   Genes: ODQ71294.1
   Note: Included by getModelFromHomology

48. nucleoside diphosphatase (y000789), EC 3.6.1.5
   GDP + H2O -> GMP + H+ + phosphate  (cytoplasm)
   Genes: ODQ71294.1
   Note: Included by getModelFromHomology

49. nucleoside diphosphatase (y000790), EC 3.6.1.5
   H2O + UDP -> H+ + phosphate + UMP  (cytoplasm)
   Genes: ODQ71294.1
   Note: Included by getModelFromHomology

50. nucleoside triphosphatase (y000804), EC 3.6.1.5
   GTP + H2O -> GDP + H+ + phosphate  (cytoplasm)
   Genes: ODQ71294.1
   Note: Included by getModelFromHomology

51. nucleoside triphosphatase (y000805), EC 3.6.1.5
   H2O + UTP -> H+ + phosphate + UDP  (cytoplasm)
   Genes: ODQ71294.1
   Note: Included by getModelFromHomology

52. nucleoside triphosphatase (y000806), EC 3.6.1.5
   CTP + H2O -> CDP + H+ + phosphate  (cytoplasm)
   Genes: ODQ71294.1
   Note: Included by getModelFromHomology

53. nucleoside diphosphatase (y000792), EC 3.6.1.5
   CDP + H2O -> CMP + H+ + phosphate  (cytoplasm)
   Genes: ODQ71294.1
   Note: Included by getModelFromHomology

54. ribonucleotide reductase (y000976), EC 1.17.4.1
   CDP + TRX1 -> dCDP + H2O + TRX1 disulphide  (cytoplasm)
   Genes: ODQ74377.1 or ODQ70734.1 or ODQ70734.1
   Note: Included by getModelFromHomology

55. nucleoside triphosphatase (y000807), EC 3.6.1.5
   H2O + ITP -> H+ + IDP + phosphate  (cytoplasm)
   Genes: ODQ71294.1
   Note: Included by getModelFromHomology

56. nucleoside diphosphatase (y000793), EC 3.6.1.5
   H2O + IDP -> H+ + IMP + phosphate  (cytoplasm)
   Genes: ODQ71294.1
   Note: Included by getModelFromHomology

57. phosphoglucomutase (y000888), EC 5.4.2.2
   D-glucose 6-phosphate <-> D-glucose 1-phosphate  (cytoplasm)
   Genes: ODQ72706.1
   Note: Included by getModelFromHomology

58. guanosine phosphorylase (y000950), EC 2.4.2.1
   guanosine + phosphate <-> alpha-D-ribose 1-phosphate + guanine  (mitochondrion)
   Genes: ODQ76334.1
   Note: Included by getModelFromHomology

59. pyruvate kinase (y000962), EC 2.7.1.40
   ADP + H+ + phosphoenolpyruvate -> ATP + pyruvate  (cytoplasm)
   Genes: ODQ76269.1
   Note: Included by getModelFromHomology

60. ribonucleotide reductase (y000974), EC 1.17.4.1
   ADP + TRX1 -> dADP + H2O + TRX1 disulphide  (cytoplasm)
   Genes: ODQ74377.1 or ODQ70734.1 or ODQ70734.1
   Note: Included by getModelFromHomology

61. ribonucleotide reductase (y000975), EC 1.17.4.1
   ADP + TRX1 -> dADP + H2O + TRX1 disulphide  (nucleus)
   Genes: ODQ74377.1 or ODQ70734.1 or ODQ70734.1
   Note: Included by getModelFromHomology

62. ribonucleotide reductase (y000977), EC 1.17.4.1
   CDP + TRX1 -> dCDP + H2O + TRX1 disulphide  (nucleus)
   Genes: ODQ74377.1 or ODQ70734.1 or ODQ70734.1
   Note: Included by getModelFromHomology

63. ribonucleotide reductase (y000978), EC 1.17.4.1
   GDP + TRX1 -> dGDP + H2O + TRX1 disulphide  (cytoplasm)
   Genes: ODQ74377.1 or ODQ70734.1 or ODQ70734.1
   Note: Included by getModelFromHomology

64. deoxyguanylate kinase (dGMP:ATP) (y000330), EC 2.7.4.8
   ATP + dGMP <-> ADP + dGDP  (cytoplasm)
   Genes: ODQ74818.1
   Note: Included by getModelFromHomology

65. ribonucleotide reductase (y000979), EC 1.17.4.1
   GDP + TRX1 -> dGDP + H2O + TRX1 disulphide  (nucleus)
   Genes: ODQ74377.1 or ODQ70734.1 or ODQ70734.1
   Note: Included by getModelFromHomology

66. sulfate adenylyltransferase (y001025), EC 2.7.7.4
   ATP + H+ + sulphate -> 5'-adenylyl sulfate + diphosphate  (cytoplasm)
   Genes: ODQ75936.1
   Note: Included by getModelFromHomology

67. adenylyl-sulfate kinase (y000154), EC 2.7.1.25
   5'-adenylyl sulfate + ATP -> 3'-phospho-5'-adenylyl sulfate + ADP + H+  (cytoplasm)
   Genes: ODQ75936.1 or ODQ75937.1
   Note: Included by getModelFromHomology

68. ADP-ribose ribophosphohydrolase (y200019), EC 3.6.1.13
   H2O + ADP-ribose -> AMP + 2 H+ + ribose-5-phosphate  (cytoplasm)
   Genes: ODQ74360.1
   Note: Included by getModelFromHomology

69. GTP diphosphohydrolase (diphosphate-forming); (y300060), EC 3.6.1.19
   GTP + H2O -> diphosphate + GMP + H+  (cytoplasm)
   Genes: ODQ71636.1
   Note: Included by getModelFromHomology

70. GTP diphosphate-lyase (cyclizing; 3',5'-cyclic-GMP-forming) (y300061), EC 4.6.1.1
   GTP + H2O -> 3',5'-cyclic GMP + diphosphate + H+  (cytoplasm)
   Genes: ODQ69213.1
   Note: Included by getModelFromHomology

71. 3',5'-cyclic-nucleotide phosphodiesterase (y000036), EC 3.1.4.53
   3',5'-cyclic GMP + H2O -> GMP + H+  (cytoplasm)
   Genes: ODQ76722.1
   Note: Included by getModelFromHomology

72. Inosine 5'-triphosphate pyrophosphohydrolase (y300070), EC 3.6.1.19
   H2O + ITP -> diphosphate + H+ + IMP  (cytoplasm)
   Genes: ODQ71636.1
   Note: Included by getModelFromHomology

73. 2'-Deoxyguanosine 5'-triphosphate diphosphohydrolase (y300071), EC 3.6.1.19
   dGTP + H2O -> dGMP + diphosphate + H+  (cytoplasm)
   Genes: ODQ71636.1
   Note: Included by getModelFromHomology

74. 2'-Deoxyinosine-5'-triphosphate pyrophosphohydrolase (y300078), EC 3.6.1.19
   dITP + H2O -> diphosphate + H+ + 2'-deoxyinosine-5-phosphate  (cytoplasm)
   Genes: ODQ71636.1
   Note: Included by getModelFromHomology